UDP-N-acetylmuramoyl-pentapeptide biosynthesis I (meso-diaminopimelate containing) in an organism or community that the file does not name
Subsystem of GCA_030284685.1 (dienerlab/2026_strain_course), a genome-scale metabolic model of an organism or community that the file does not name. It holds 10 reactions and 9 genes.

1. glutamate racemase (rxn00193_c0), EC 5.1.1.3
   L-Glutamate ⇌ D-Glutamate  (cytosol)
   Genes: JASUZV010000007_1_94

2. UDP-N-acetylmuramoyl-L-alanine:D-glutamate ligase(ADP-forming) (rxn02008_c0), EC 6.3.2.9
   ATP + D-Glutamate + UDP-N-acetylmuramoyl-L-alanine → Phosphate + H+ + ADP + UDP-N-acetylmuramoyl-L-alanyl-D-glutamate  (cytosol)
   Genes: JASUZV010000005_1_79

3. UDP-N-acetylmuramoyl-L-alanyl-D-glutamate:(L)-meso-2,6-diaminoheptanedioate gamma-ligase (ADP-forming) (rxn02011_c0), EC 6.3.2.13
   ATP + meso-2,6-Diaminopimelate + UDP-N-acetylmuramoyl-L-alanyl-D-glutamate → Phosphate + H+ + ADP + UDP-N-acetylmuramoyl-L-alanyl-D-gamma-glutamyl-meso-2-6-diaminopimelate  (cytosol)
   Genes: JASUZV010000007_1_21

4. UDP-N-acetylmuramoyl-L-alanyl-D-glutamyl-meso-2,6-diaminoheptanedioate:D-alanyl-D-alanine ligase(ADP-forming) (rxn03164_c0), EC 6.3.2.10
   ATP + Ala-Ala + UDP-N-acetylmuramoyl-L-alanyl-D-gamma-glutamyl-meso-2-6-diaminopimelate → Phosphate + H+ + ADP + UDP-N-acetylmuramoyl-L-alanyl-D-glutamyl-6-carboxy-L-lysyl-D-alanyl- D-alanine  (cytosol)
   Genes: JASUZV010000002_1_28

5. Phosphoenolpyruvate:UDP-N-acetyl-D-glucosamine 1-carboxyvinyl-transferase (rxn00461_c0), EC 2.5.1.7
   Phosphoenolpyruvate + UDP-N-acetylglucosamine → Phosphate + UDP-N-acetylglucosamine enolpyruvate  (cytosol)
   Genes: JASUZV010000002_1_45 or JASUZV010000003_1_6

6. UDP-N-acetylmuramate:NADP+ oxidoreductase (rxn02284_c0), EC 1.3.1.98
   H+ + NADH + UDP-N-acetylglucosamine enolpyruvate → NAD + UDP-MurNAc  (cytosol)
   Genes: JASUZV010000002_1_74

7. UDP-N-acetylmuramate:L-alanine ligase (ADP-forming) (rxn02286_c0), EC 6.3.2.8
   ATP + L-Alanine + UDP-MurNAc → Phosphate + H+ + ADP + UDP-N-acetylmuramoyl-L-alanine  (cytosol)
   Genes: JASUZV010000007_1_107

8. UDP-N-acetylmuramate:NADP+ oxidoreductase (rxn02285_c0), EC 1.3.1.98
   H+ + NADPH + UDP-N-acetylglucosamine enolpyruvate → NADP + UDP-MurNAc  (cytosol)
   Genes: JASUZV010000002_1_74

9. D-AlanineD-Alanine ligase (ADP-forming) (rxn00851_c0), EC 6.3.2.4
   ATP + 2 D-Alanine → Phosphate + H+ + ADP + Ala-Ala  (cytosol)
   Genes: JASUZV010000002_1_21

10. UDP-N-acetylmuramoyl-L-alanyl-D-glutamyl-L-lysine:alanyl-D-alanine ligase (ADP-forming) (rxn03140_c0), EC 6.3.2.10
   ATP + Ala-Ala + UDP-N-acetylmuramoyl-L-alanyl-D-glutamyl-L-lysine → Phosphate + H+ + ADP + UDP-N-acetylmuramoyl-L-alanyl-D-glutamyl-L-lysyl-D-alanyl-D-alanine  (cytosol)
   Genes: JASUZV010000002_1_28

Genes: JASUZV010000007_1_94, JASUZV010000002_1_45, JASUZV010000003_1_6, JASUZV010000002_1_21, JASUZV010000005_1_79, JASUZV010000007_1_21, JASUZV010000002_1_74, JASUZV010000007_1_107, JASUZV010000002_1_28